KBase model GCF_000015505.1: Exchange and demand reactions
Organism: Polaromonas naphthalenivorans CJ2
97 reactions.

Boundary reactions, extracellular space, leaves the system: Gly-Gln; Amylotriose; Gly-Cys; L-Aspartate; D-Mannitol; Sulfoacetate; hexanesulfonate; Gly-Met; Taurine; Spermidine; Maltohexaose; L-Cysteate; gly-asp-L; Vitamin B12; N-Acetyl-D-glucosamine; Fumarate; Gly-Phe; Thyminose; Glycerol-3-phosphate; Isethionate; Sorbitol; Hg2+; Sucrose; Maltose; Nitrite; MOPS; Ala-His; Uracil; Ursin; Cys-Gly; H2S2O3; L-Malate; L-Glutamine; Ala-Gln; L-Valine; Cd2+; Cbl; L-alanylglycine; Ala-Leu; L-Glutamate; GLUM; L-Arabinose; Pb; Arsenate; CO2; Succinate; Vitamin B12r; Gly-Tyr; methanesulfonate; ala-L-asp-L; Gly-Leu; ala-L-glu-L; Nitrate; gly-glu-L; met-L-ala-L; Malonate; Aminoethanol; L-Leucine; 4-Hydroxy-benzylalcohol; D-Ribose; Arsenite; gly-pro-L; PPi; Putrescine; TRHL; ethanesulfonate; Salicin; L-Isoleucine; Dulcose; D-Mannose; L-Lactate; butanesulfonate; ala-L-Thr-L; Fe(III)dicitrate; gly-asn-L; Citrate; D-Fructose.

Boundary reactions, extracellular space, both ways: Ca2+; O2; H+; Sulfate; Cl-; Mn2+; fe3; K+; Co2+; Phosphate; Cu2+; Zn2+; Mg; D-Glucose; NH3; Na+; H2O.

Boundary reactions, cytosol, leaves the system: Biomass; glycogen(n-1); S-Adenosyl-4-methylthio-2-oxobutanoate.